One subsystem of Path2Models BMID000000142376, a genome-scale metabolic model of Staphylococcus aureus (strain ECT-R 2): 24 reactions and 24 genes.
The model assigns no subsystems; reactions are grouped by the KEGG pathway of their KEGG reaction, so a group may be only a fragment of its pathway. Arrows are two-way because the pipeline did not curate directions.

1. 10-Formyltetrahydrofolate:L-methionyl-tRNA N-formyltransferase, EC 2.1.2.9
   (6S)-5,6,7,8-tetrahydrofolate + N-formylmethionyl-tRNA(fMet) <=> 10-formyltetrahydrofolate(2-) + Met-tRNA(Met)  (intracellular)
   Genes: ECTR2_1072

2. L-Methionine:tRNAMet ligase (AMP-forming), EC 6.1.1.10
   H(+) + diphosphate(3-) + AMP + Met-tRNA(Met) <=> ATP + L-methionine zwitterion + tRNA(Met)  (intracellular)
   Genes: ECTR2_430

3. L-Cysteine:tRNA(Cys) ligase (AMP-forming), EC 6.1.1.16
   H(+) + ATP + L-cysteine zwitterion + tRNA(Cys) <=> diphosphate(3-) + AMP + L-cysteinyl-tRNA(Cys)  (intracellular)
   Genes: ECTR2_483

4. L-Isoleucine:tRNA(Ile) ligase (AMP-forming), EC 6.1.1.5
   H(+) + diphosphate(3-) + AMP + L-isoleucyl-tRNA(Ile) <=> L-isoleucine zwitterion + ATP + tRNA(Ile)  (intracellular)
   Genes: ECTR2_1049

5. L-Asparagine:tRNA(Asn) ligase (AMP-forming), EC 6.1.1.22
   H(+) + diphosphate(3-) + AMP + Asn-tRNA(Asn) <=> L-asparagine zwitterion + ATP + tRNA(Asn)  (intracellular)
   Genes: ECTR2_1308

6. L-Histidine:tRNA(His) ligase (AMP-forming), EC 6.1.1.21
   H(+) + diphosphate(3-) + AMP + L-histidyl-tRNA(His) <=> L-histidine zwitterion + ATP + tRNA(His)  (intracellular)
   Genes: ECTR2_1479

7. L-Phenylalanine:tRNA(Ala) ligase (AMP-forming), EC 6.1.1.20
   H(+) + diphosphate(3-) + AMP + L-phenylalanyl-tRNA(Phe) <=> ATP + tRNA(Phe) + L-phenylalanine  (intracellular)
   Genes: ECTR2_992 or ECTR2_993

8. L-Arginine:tRNA(Arg) ligase (AMP-forming), EC 6.1.1.19
   2 H(+) + diphosphate(3-) + AMP + Arg-tRNA(Arg) <=> ATP + L-argininium(1+) + tRNA(Arg)  (intracellular)
   Genes: ECTR2_560

9. glycine:tRNA(Gly) ligase (AMP-forming), EC 6.1.1.14
   H(+) + diphosphate(3-) + AMP + glycyl-tRNA(Gly) <=> glycine + ATP + tRNA(Gly)  (intracellular)
   Genes: ECTR2_1415

10. L-Aspartate:tRNA(Asp) ligase (AMP-forming), EC 6.1.1.12, 6.1.1.23
   ATP + L-aspartate(1-) + tRNA(Asp) <=> diphosphate(3-) + AMP + L-aspartyl-tRNA(Asn)  (intracellular)
   Genes: ECTR2_1478

11. Asp-tRNA(Asn):L-glutamine amido-ligase (ADP-forming), EC 6.3.5.6
   H2O + ATP + L-glutamine zwitterion + L-aspartyl-tRNA(Asn) <=> 2 H(+) + ADP + L-glutamate + Asn-tRNA(Asn) + phosphate  (intracellular)
   Genes: ECTR2_1771 or ECTR2_1772 or ECTR2_1773

12. Glu-tRNA(Gln):L-glutamine amido-ligase(ADP-forming), EC 6.3.5.7
   H2O + ATP + L-glutamine zwitterion + L-glutamyl-tRNA(Glu) <=> 2 H(+) + ADP + L-glutamate + Gln-tRNA(Gln) + phosphate  (intracellular)
   Genes: ECTR2_1771 or ECTR2_1772 or ECTR2_1773

13. L-Glutamate:tRNA(Gln) ligase (AMP-forming), EC 6.1.1.24
   H(+) + ATP + tRNA(Gln) + L-glutamate <=> diphosphate(3-) + AMP + L-glutamyl-tRNA(Glu)  (intracellular)
   Genes: ECTR2_481

14. L-glutamate:tRNA(Glu) ligase (AMP-forming), EC 6.1.1.17, 6.1.1.24
   ATP + L-glutamate + tRNA(Glu) <=> diphosphate(3-) + AMP + L-glutamyl-tRNA(Glu)  (intracellular)
   Genes: ECTR2_481

15. L-Serine:tRNA(Ser) ligase (AMP-forming), EC 6.1.1.11
   H(+) + diphosphate(3-) + AMP + L-seryl-tRNA(Ser) <=> ATP + L-serine + tRNA(Ser)  (intracellular)
   Genes: ECTR2_9

16. L-serine:tRNASec ligase (AMP-forming), EC 6.1.1.11
   H(+) + ATP + L-serine + tRNA(Sec) <=> diphosphate(3-) + AMP + L-seryl-tRNA(Sec)  (intracellular)
   Genes: ECTR2_9

17. L-Valine:tRNAVal ligase (AMP-forming), EC 6.1.1.9
   H(+) + diphosphate(3-) + AMP + L-valyl-tRNA(Val) <=> L-valine zwitterion + ATP + tRNA(Val)  (intracellular)
   Genes: ECTR2_1504

18. L-Alanine:tRNA(Ala) ligase (AMP-forming), EC 6.1.1.7
   H(+) + diphosphate(3-) + AMP + Ala-tRNA(Ala) <=> ATP + L-alanine zwitterion + tRNA(Ala)  (intracellular)
   Genes: ECTR2_1467

19. L-Lysine:tRNALys ligase (AMP-forming), EC 6.1.1.6
   H(+) + ATP + L-lysinium(1+) + MNXM95609 <=> diphosphate(3-) + AMP + L-lysyl-tRNA(Lys)  (intracellular)
   Genes: ECTR2_457

20. L-Leucine:tRNA(Leu) ligase (AMP-forming), EC 6.1.1.4
   H(+) + diphosphate(3-) + AMP + Leu-tRNA(Leu) <=> L-leucine zwitterion + ATP + tRNA(Leu)  (intracellular)
   Genes: ECTR2_1598

21. L-Threonine:tRNA(Thr) ligase (AMP-forming), EC 6.1.1.3
   H(+) + diphosphate(3-) + AMP + L-threonyl-tRNA(Thr) <=> L-threonine zwitterion + ATP + tRNA(Thr)  (intracellular)
   Genes: ECTR2_1523

22. L-Tryptophan -tRNA(Trp) ligase (AMP-forming), EC 6.1.1.2
   H(+) + diphosphate(3-) + AMP + L-tryptophyl-tRNA(Trp) <=> ATP + tRNA(Trp) + L-tryptophan zwitterion  (intracellular)
   Genes: ECTR2_851

23. L-Tyrosine:tRNA(Tyr) ligase (AMP-forming), EC 6.1.1.1
   H(+) + diphosphate(3-) + AMP + L-tyrosyl-tRNA(Tyr) <=> ATP + L-tyrosine zwitterion + tRNA(Tyr)  (intracellular)
   Genes: ECTR2_1569

24. L-proline:tRNA(Pro) ligase (AMP-forming), EC 6.1.1.15
   H(+) + diphosphate(3-) + AMP + L-prolyl-tRNA(Pro) <=> L-proline + ATP + tRNA(Pro)  (intracellular)
   Genes: ECTR2_1119

Genes: ECTR2_1072, ECTR2_1049, ECTR2_1308, ECTR2_1479, ECTR2_992, ECTR2_993, ECTR2_560, ECTR2_483, ECTR2_1415, ECTR2_1478, ECTR2_9, ECTR2_430, ECTR2_1504, ECTR2_1467, ECTR2_457, ECTR2_1598, ECTR2_1523, ECTR2_851, ECTR2_1569, ECTR2_1119, ECTR2_1771, ECTR2_1772, ECTR2_1773, ECTR2_481

Subsystem: Aminoacyl-tRNA biosynthesis